Valine, leucine, and isoleucine metabolism in Escherichia coli p0305293 1
Subsystem of AGORA2 Escherichia coli p0305293 1, a genome-scale metabolic model of Escherichia coli p0305293 1, version 2.01. It holds 29 reactions and 28 genes.

1. acyl-CoA dehydrogenase (Isobutiryl-CoA), EC 1.3.8.1
   2 isobutyryl-CoA(4-) + O2 => 2 2-Methylprop-2-enoyl-CoA + 2 H2O  (cytosol)
   Genes: ECP03052931_RS02100

2. dihydroxy-acid dehydratase (2,3-dihydroxy-3-methylbutanoate), EC 4.2.1.9
   (R)-2,3-Dihydroxy-3-methylbutanoate => 3-methyl-2-oxobutanoate + H2O  (cytosol)
   Genes: 1116089.3.4620.peg

3. 3-methyl-2-oxobutanoate synthase, EC 2.3.3.13, 4.1.3.12
   3-Carboxy-3-hydroxy-4-methylpentanoate + CoA + H+ <=> 3-methyl-2-oxobutanoate + Acetyl-CoA + H2O  (cytosol)
   Genes: 1116089.3.247.peg

4. Valine Transaminase, EC 2.6.1.42, 2.6.1.6
   2-Oxoglutarate + L-valine <=> 3-methyl-2-oxobutanoate + L-glutamate  (cytosol)
   Genes: 1116089.3.4619_18.peg

5. Valine-pyruvate aminotransferase, reversible, EC 2.6.1.66
   Pyruvate + L-valine <=> 3-methyl-2-oxobutanoate + L-alanine  (cytosol)
   Genes: 1116089.3.4396.peg

6. Isoleucine Transaminase, EC 2.6.1.42
   2-Oxoglutarate + L-isoleucine <=> 3-methyl-2-oxopentanoate + L-glutamate  (cytosol)
   Genes: 1116089.3.4619_18.peg

7. 2-oxoisovalerate dehydrogenase (acylating; 3-methyl-2-oxopentanoate), EC 1.2.1.25
   3-methyl-2-oxopentanoate + CoA + NAD+ => 2-methylbutanoyl-CoA(4-) + CO2 + NADH  (cytosol)

8. (S)-2-methylbutanoyl-CoA:oxygen 2,3-oxidoreductase, EC 1.3.8.1
   2 2-methylbutanoyl-CoA(4-) + O2 => 2 2-methylcrotonoyl-CoA(4-) + 2 H2O  (cytosol)
   Genes: ECP03052931_RS02100

9. Leucine Transaminase, EC 2.6.1.42, 2.6.1.6, 2.6.1.67
   2-Oxoglutarate + L-leucine <=> 4-methyl-2-oxopentanoate + L-glutamate  (cytosol)
   Genes: 1116089.3.4619_18.peg

10. 2-oxoisovalerate dehydrogenase (acylating; 4-methyl-2-oxopentaoate), EC 1.2.1.25
   4-methyl-2-oxopentanoate + CoA + NAD+ <=> CO2 + Isovaleryl-CoA + NADH  (cytosol)

11. 3 hydroxyisobutyrate dehydrogenase, EC 1.1.1.31
   3-hydroxy-2-methylpropanoate + NAD+ => 2-methyl-3-oxopropanoate + H+ + NADH  (cytosol)
   Genes: ECP03052931_RS23495 or ECP03052931_RS14230

12. (2R,3S)-3-methylmalate:NAD+ oxidoreductase
   D-erythro-3-Methylmalate + NAD+ => 2-Oxobutanoate + CO2 + NADH  (cytosol)
   Genes: 1116089.3.246.peg

13. (S)-2-Aceto-2-hydroxybutanoate pyruvate-lyase (carboxylating), EC 2.2.1.6
   2-Oxobutanoate + Hydroxy ethyl Thiamin diphosphate <=> (S)-2-Aceto-2-hydroxybutanoate + Thiamine diphosphate  (cytosol)
   Genes: 1116089.3.252_6.peg or 1116089.3.253_7.peg or 1116089.3.4518_7.peg or 1116089.3.4519_6.peg or 1116089.3.4617_6.peg or 1116089.3.4618_7.peg

14. (S)-2-Aceto-2-hydroxybutanoate isomerase, EC 1.1.1.86, 5.4.99.3
   (S)-2-Aceto-2-hydroxybutanoate <=> (R)-3-Hydroxy-3-methyl-2-oxopentanoate  (cytosol)
   Genes: ECP03052931_RS23130

15. (R)-2,3-Dihydroxy-3-methylpentanoate:NADP+ oxidoreductase, EC 1.1.1.86
   (R)-2,3-Dihydroxy-3-methylpentanoate + NADP+ <=> (R)-3-Hydroxy-3-methyl-2-oxopentanoate + H+ + NADPH  (cytosol)
   Genes: ECP03052931_RS23130

16. ketol-acid reductoisomerase (2-Acetolactate), EC 1.1.1.86
   (S)-2-Aceto-2-hydroxybutanoate + H+ + NADPH <=> (R)-2,3-Dihydroxy-3-methylpentanoate + NADP+  (cytosol)
   Genes: 1116089.3.4623.peg

17. Dihydroxy-acid dehydratase (2,3-dihydroxy-3-methylpentanoate), EC 4.2.1.9
   (R)-2,3-Dihydroxy-3-methylpentanoate => 3-methyl-2-oxopentanoate + H2O  (cytosol)
   Genes: 1116089.3.4620.peg

18. pyruvatethiamin diphosphate acetaldehydetransferase, EC 2.2.1.6
   H+ + Pyruvate + Thiamine diphosphate => CO2 + Hydroxy ethyl Thiamin diphosphate  (cytosol)
   Genes: ((ECP03052931_RS23100 or ECP03052931_RS01230 or ECP03052931_RS22565) and (ECP03052931_RS23105 or ECP03052931_RS01235 or ECP03052931_RS22560)) or ECP03052931_RS01415

19. 2-Acetolactate pyruvate-lyase (carboxylating), EC 2.2.1.6
   (S)-2-Acetolactate + Thiamine diphosphate <=> Hydroxy ethyl Thiamin diphosphate + Pyruvate  (cytosol)
   Genes: 1116089.3.252_6.peg or 1116089.3.253_7.peg or 1116089.3.4518_7.peg or 1116089.3.4519_6.peg or 1116089.3.4617_6.peg or 1116089.3.4618_7.peg

20. Lipoamide synthase, EC 1.2.4.1
   S-Acetyldihydrolipoamide + Thiamine diphosphate => Hydroxy ethyl Thiamin diphosphate + lipoamide  (cytosol)
   Genes: ECP03052931_RS01415

21. 3-isopropylmalate dehydrogenase (EC 1.1.1.85)
   3-Carboxy-2-hydroxy-4-methylpentanoate + NAD+ <=> 3-Carboxy-4-methyl-2-oxopentanoate + H+ + NADH  (cytosol)
   Genes: 1116089.3.246.peg

22. 2-Oxo-4-methyl-3-carboxypentanoate decarboxylation, EC 1.1.1.85
   3-Carboxy-4-methyl-2-oxopentanoate + H+ => 4-methyl-2-oxopentanoate + CO2  (cytosol)

23. 3-isopropylmalate dehydratase, EC 4.2.1.33
   3-Carboxy-2-hydroxy-4-methylpentanoate <=> 2-Isopropylmaleate + H2O  (cytosol)
   Genes: 1116089.3.244_16.peg or 1116089.3.245_15.peg

24. 2-isopropylmalate hydratase, EC 4.2.1.33
   2-Isopropylmaleate + H2O <=> 3-Carboxy-3-hydroxy-4-methylpentanoate  (cytosol)
   Genes: 1116089.3.244_16.peg or 1116089.3.245_15.peg

25. ketol-acid reductoisomerase (2,3-dihydroxy-3-methylbutanoate), EC 1.1.1.86
   (R)-2,3-Dihydroxy-3-methylbutanoate + NADP+ <=> (S)-2-Acetolactate + H+ + NADPH  (cytosol)
   Genes: 1116089.3.4623.peg

26. (S)-2-Acetolactate isomerase, EC 5.4.99.3, 1.1.1.86
   (S)-2-Acetolactate <=> 2-Oxo-3-hydroxyisovalerate  (cytosol)
   Genes: 1116089.3.4623.peg

27. ketol-acid reductoisomerase (2,3-dihydroxy-3-methylbutanoate), EC 1.1.1.86
   (R)-2,3-Dihydroxy-3-methylbutanoate + NADP+ <=> 2-Oxo-3-hydroxyisovalerate + H+ + NADPH  (cytosol)
   Genes: 1116089.3.4623.peg

28. 2-Methylacetyl-CoA thiolase, EC 2.3.1.16
   2-methylacetoacetyl-CoA(4-) + CoA => Acetyl-CoA + Propanoyl-CoA  (cytosol)
   Genes: ECP03052931_RS14235 or ECP03052931_RS23490

29. Methylmalonyl Coenzyme A Decarboxylase, EC 4.1.1.9
   H+ + (S)-methylmalonyl-CoA(5-) => CO2 + Propanoyl-CoA  (cytosol)
   Genes: ECP03052931_RS17165

Genes: ECP03052931_RS23130, 1116089.3.247.peg, 1116089.3.252_6.peg, 1116089.3.253_7.peg, 1116089.3.4518_7.peg, 1116089.3.4519_6.peg, 1116089.3.4617_6.peg, 1116089.3.4618_7.peg, ECP03052931_RS23100, ECP03052931_RS01230, ECP03052931_RS22565, ECP03052931_RS23105, ECP03052931_RS01235, ECP03052931_RS22560, ECP03052931_RS01415, ECP03052931_RS02100, 1116089.3.4623.peg, 1116089.3.4620.peg, ECP03052931_RS23495, ECP03052931_RS14230, 1116089.3.4619_18.peg, 1116089.3.246.peg, 1116089.3.244_16.peg, 1116089.3.245_15.peg, ECP03052931_RS14235, ECP03052931_RS23490, ECP03052931_RS17165, 1116089.3.4396.peg